One subsystem of E_coli_IAI1 (behzadk/ParaGEM), a genome-scale metabolic model of an organism or community that the file does not name: 7 reactions and 11 genes.
The model file names no subsystems; reactions are grouped by the subsystem or pathway that their identifiers have in BiGG, VMH, KEGG or MetaCyc, so a group may be only a fragment of its pathway.

1. Glutaminase, EC 6.3.5.5
   L-Glutamine + H2O → L-Glutamate + Ammonium  (periplasm)
   Genes: CAQ99905_1

2. Glutamine synthetase, EC 6.3.1.2
   ATP + L-Glutamate + Ammonium → ADP + L-Glutamine + H+ + Phosphate  (cytosol)
   Genes: CAQ98181_1 or CAR00840_1

3. Glutaminase, EC 6.3.5.5
   L-Glutamine + H2O → L-Glutamate + Ammonium  (cytosol)
   Genes: CAQ97360_1 or CAQ98393_1 or CAQ98735_1 or CAQ99905_1

4. Glutamate Decarboxylase, EC 4.1.1.15
   L-Glutamate + H+ → 4-Aminobutanoate + CO2  (cytosol)
   Genes: CAQ98360_1 or CAR00465_1

5. Glutamate dehydrogenase  NAD, EC 1.4.1.4
   L-Glutamate + H2O + NAD+ → 2-Oxoglutarate + H+ + NADH + Ammonium  (cytosol)
   Genes: CAQ98678_1

6. Glutamate dehydrogenase (NADP), EC 1.4.1.4
   L-Glutamate + H2O + NADP+ ⇌ 2-Oxoglutarate + H+ + NADPH + Ammonium  (cytosol)
   Genes: CAQ98678_1

7. Glutamate synthase (NADPH), EC 1.4.1.13
   2-Oxoglutarate + L-Glutamine + H+ + NADPH → 2 L-Glutamate + NADP+  (cytosol)
   Genes: CAR00174_1 and CAR00175_1

Genes: CAQ98181_1, CAR00840_1, CAQ98360_1, CAR00465_1, CAQ98678_1, CAQ97360_1, CAQ98393_1, CAQ98735_1, CAQ99905_1, CAR00174_1, CAR00175_1

Subsystem: Glutamate metabolism